Purine synthesis in Bacteroides vulgatus ERR2230134
Subsystem of AGORA2 Bacteroides vulgatus ERR2230134, a genome-scale metabolic model of Bacteroides vulgatus ERR2230134, version 2.01. It holds 12 reactions and 12 genes.

1. adenylsuccinate lyase, EC 4.3.2.2
   N6-(1,2-Dicarboxyethyl)-AMP <=> AMP + Fumarate  (cytosol)
   Genes: ERR2230134.contigs.RAST.CDS.1328
   Rhea 16856; KEGG R01083; MetaNetX MNXR95493

2. adenylosuccinate lyase, EC 4.3.2.2
   (S)-2-[5-Amino-1-(5-phospho-D-ribosyl)imidazole-4-carboxamido]succinate <=> 5-Amino-1-(5-Phospho-D-ribosyl)imidazole-4-carboxamide + Fumarate  (cytosol)
   Genes: ERR2230134.contigs.RAST.CDS.1328
   MetaNetX MNXR95494

3. Phosphoribosylaminoimidazolecarboxamide Formyltransferase, EC 2.1.2.3
   10-Formyltetrahydrofolate + 5-Amino-1-(5-Phospho-D-ribosyl)imidazole-4-carboxamide <=> 5-Formamido-1-(5-phospho-D-ribosyl)imidazole-4-carboxamide + 5,6,7,8-Tetrahydrofolate  (cytosol)
   Genes: (ERR2230134.contigs.RAST.CDS.4439 or ERR2230134.contigs.RAST.CDS.1395) and (ERR2230134.contigs.RAST.CDS.1395 or ERR2230134.contigs.RAST.CDS.4439)
   Rhea 22195; KEGG R04560; MetaNetX MNXR95639

4. IMP Cyclohydrolase, EC 2.1.2.3, 3.5.4.10
   H2O + IMP <=> 5-Formamido-1-(5-phospho-D-ribosyl)imidazole-4-carboxamide  (cytosol)
   Genes: (ERR2230134.contigs.RAST.CDS.1395 or ERR2230134.contigs.RAST.CDS.4439) and (ERR2230134.contigs.RAST.CDS.4439 or ERR2230134.contigs.RAST.CDS.1395)
   Rhea 18448; KEGG R01127; MetaNetX MNXR100783

5. Glutamine Phosphoribosyldiphosphate Amidotransferase, EC 2.4.2.14
   L-glutamine + H2O + 5-Phospho-alpha-D-ribose 1-diphosphate => L-glutamate + Diphosphate + 5-Phospho-beta-D-ribosylamine  (cytosol)
   Genes: ERR2230134.contigs.RAST.CDS.1915 or ERR2230134.contigs.RAST.CDS.2138
   Rhea 14908; KEGG R01072; MetaNetX MNXR100287

6. phosphoribosylglycinamide synthetase, EC 6.3.4.13
   ATP + Glycine + 5-Phospho-beta-D-ribosylamine => ADP + N1-(5-Phospho-D-ribosyl)glycinamide + H+ + phosphate  (cytosol)
   Genes: ERR2230134.contigs.RAST.CDS.3694
   MetaNetX MNXR69784

7. phosphoribosylglycinamide formyltransferase, irreversible, EC 2.1.2.2
   10-Formyltetrahydrofolate + N1-(5-Phospho-D-ribosyl)glycinamide => N2-Formyl-N1-(5-phospho-D-ribosyl)glycinamide + H+ + 5,6,7,8-Tetrahydrofolate  (cytosol)
   Genes: ERR2230134.contigs.RAST.CDS.3641
   MetaNetX MNXR2551

8. Phosphoribosylformylglycinamidine Synthase, EC 6.3.5.3
   ATP + N2-Formyl-N1-(5-phospho-D-ribosyl)glycinamide + L-glutamine + H2O => ADP + 2-(Formamido)-N1-(5-phospho-D-ribosyl)acetamidine + L-glutamate + H+ + phosphate  (cytosol)
   Genes: ERR2230134.contigs.RAST.CDS.1266 and ERR2230134.contigs.RAST.CDS.1266 and unknown gene
   MetaNetX MNXR103165

9. phosphoribosylaminoimidazole synthase, EC 6.3.3.1
   ATP + 2-(Formamido)-N1-(5-phospho-D-ribosyl)acetamidine => ADP + 5-amino-1-(5-phospho-D-ribosyl)imidazole + 2 H+ + phosphate  (cytosol)
   Genes: ERR2230134.contigs.RAST.CDS.1283
   MetaNetX MNXR103157

10. Phosphoribosylaminoimidazole carboxylase, EC 4.1.1.21
   5-amino-1-(5-phospho-D-ribosyl)imidazole + ATP + Bicarbonate => 5-amino-1-(5-phospho-D-ribosyl)imidazole-4-carboxylate + ADP + H+ + phosphate  (cytosol)
   Genes: unknown gene and ERR2230134.contigs.RAST.CDS.617
   MetaNetX MNXR79878

11. phosphoribosylaminoimidazolesuccinocarboxamide synthase, EC 6.3.2.6
   5-amino-1-(5-phospho-D-ribosyl)imidazole-4-carboxylate + L-aspartate + ATP => (S)-2-[5-Amino-1-(5-phospho-D-ribosyl)imidazole-4-carboxamido]succinate + ADP + H+ + phosphate  (cytosol)
   Genes: ERR2230134.contigs.RAST.CDS.1221
   MetaNetX MNXR103158

12. GAR transformylase-T, EC 2.1.2.-
   ATP + Formate + N1-(5-Phospho-D-ribosyl)glycinamide => ADP + N2-Formyl-N1-(5-phospho-D-ribosyl)glycinamide + H+ + phosphate  (cytosol)
   Genes: ERR2230134.contigs.RAST.CDS.3398
   MetaNetX MNXR2552

Genes: ERR2230134.contigs.RAST.CDS.1328, ERR2230134.contigs.RAST.CDS.4439, ERR2230134.contigs.RAST.CDS.1395, ERR2230134.contigs.RAST.CDS.617, ERR2230134.contigs.RAST.CDS.3641, ERR2230134.contigs.RAST.CDS.3398, ERR2230134.contigs.RAST.CDS.1915, ERR2230134.contigs.RAST.CDS.2138, ERR2230134.contigs.RAST.CDS.3694, ERR2230134.contigs.RAST.CDS.1283, ERR2230134.contigs.RAST.CDS.1221, ERR2230134.contigs.RAST.CDS.1266